AGORA2 Enterococcus raffinosus NBRC 100492: Vitamin B6 metabolism
Organism: Enterococcus raffinosus NBRC 100492
4 reactions and 4 genes.

1. Erythrose 4-phosphate dehydrogenase, EC 1.2.1.72
   D-Erythrose 4-phosphate + H2O + NAD+ <=> 4-Phospho-D-erythronate + 2 H+ + NADH  (cytosol)
   Genes: ER1_RS06960 or ER1_RS10200

2. Pyridoxine biosynthesis glutamine amidotransferase, EC 2.4.2.-
   Glyceraldehyde 3-phosphate + L-glutamine + D-ribulose 5-phosphate(2-) => L-glutamate + 3 H2O + H+ + phosphate + Pyridoxal 5-phosphate  (cytosol)

3. O-Phospho-4-hydroxy-L-threonine:2-oxoglutarate aminotransferase, EC 2.6.1.52
   L-glutamate + 2-Oxo-3-hydroxy-4-phosphobutanoate <=> 2-Oxoglutarate + O-Phospho-4-hydroxy-L-threonine  (cytosol)
   Genes: ER1_RS08575

4. 4-Hydroxy-L-threonine synthase, EC 4.2.3.1
   H2O + O-Phospho-4-hydroxy-L-threonine => 4-Hydroxy-L-threonine + phosphate  (cytosol)
   Genes: ER1_RS04845